One subsystem of SRR9222483.asm1 (Gibbons-Lab/2021_microbiome_course_data), a genome-scale metabolic model of an organism or community that the file does not name: 45 reactions and 8 genes.
The model file names no subsystems; reactions are grouped by the subsystem or pathway that their identifiers have in BiGG, VMH, KEGG or MetaCyc, so a group may be only a fragment of its pathway.

1. 1,4-alpha-D-glucan transport via diffusion (extracellular to periplasm) irreversible, EC 2.4.1.161
   1,4-alpha-D-glucan [extracellular space] => 1,4-alpha-D-glucan [periplasm]

2. 2 5 diketo D gluconate transport via diffusion  extracellular to periplasm
   2,5-diketo-D-gluconate [extracellular space] <=> 2,5-diketo-D-gluconate [periplasm]

3. Ketogluconate transport via diffusion  extracellular to periplasm
   2-Dehydro-D-gluconate [extracellular space] <=> 2-Dehydro-D-gluconate [periplasm]

4. 3-methylbutanoic acid transport via diffusion (extracellular to periplasm)
   3-Methylbutanoic acid [extracellular space] <=> 3-Methylbutanoic acid [periplasm]

5. 4-Hydroxybenzoate transport (extracellular)
   4-Hydroxybenzoate [extracellular space] <=> 4-Hydroxybenzoate [periplasm]

6. 4 Oxopentanoate transport via diffusion
   4 Oxopentanoate [extracellular space] <=> 4 Oxopentanoate [periplasm]

7. D amino valeric acid transport via diffusion  extracellular to periplasm
   5-Aminopentanoate [extracellular space] <=> 5-Aminopentanoate [periplasm]

8. Ampicilin transport  extracellular
   Ampicillin [extracellular space] <=> Ampicillin [periplasm]

9. Arsenate transporter (extracellular to periplasm)
   Arsenate [extracellular space] <=> Arsenate [periplasm]

10. L Carnosine transport via diffusion  extracellular to periplasm
   L-Carnosine [extracellular space] <=> L-Carnosine [periplasm]

11. Chloramphenicol transport via TolC system
   Chloramphenicol [periplasm] + H+ [periplasm] => Chloramphenicol [extracellular space] + H+ [cytosol]
   Genes: k141_167_119 or (k141_139_7 and k141_148_82) or (k141_139_7 and k141_148_82 and k141_174_73) or (k141_139_7 and k141_174_73 and k141_200_48)

12. Co transport via diffusion (extracellular to periplasm)
   Carbon monoxide [extracellular space] <=> Carbon monoxide [periplasm]
   Genes: none (spontaneous)

13. Deoxyadenosine transport via diffusion (extracellular to periplasm)
   Deoxyadenosine [extracellular space] <=> Deoxyadenosine [periplasm]

14. Deoxycytidine transport via diffusion (extracellular to periplasm)
   Deoxycytidine [extracellular space] <=> Deoxycytidine [periplasm]

15. Doxorubicin transport via TolC system
   Doxorubicin [periplasm] + H+ [periplasm] => Doxorubicin [extracellular space] + H+ [cytosol]
   Genes: (k141_139_7 and k141_148_82 and k141_174_73) or (k141_139_7 and k141_174_73 and k141_200_48)

16. Deoxyuridine transport via diffusion (extracellular to periplasm)
   Deoxyuridine [extracellular space] <=> Deoxyuridine [periplasm]

17. Ferric-dicitrate transport via ton system (extracellular)
   Fe(III)dicitrate [extracellular space] + H+ [periplasm] => Fe(III)dicitrate [periplasm] + H+ [cytosol]
   Genes: k141_46_28

18. Fe-enterobactin transport via ton system (extracellular)
   Fe-enterobactin [extracellular space] + H+ [periplasm] => Fe-enterobactin [periplasm] + H+ [cytosol]
   Genes: k141_90_80

19. Fusidic acid transport via TolC system
   Fusidic acid [periplasm] + H+ [periplasm] => Fusidic acid [extracellular space] + H+ [cytosol]
   Genes: (k141_139_7 and k141_148_82 and k141_174_73) or (k141_139_7 and k141_174_73 and k141_200_48)

20. Heptanoate transport via diffusion  extracellular to periplasm
   Heptanoate [extracellular space] => Heptanoate [periplasm]

21. Indole 3 acetate transport  exterior
   Indole 3 acetate [periplasm] <=> Indole 3 acetate [extracellular space]

22. MaltoseMaltotriose transport via diffusion (extracellular to periplasm) irreversible
   Maltose [extracellular space] => Maltose [periplasm]

23. M xylene  outer membrane porin transport
   M-Xylene [extracellular space] <=> M-Xylene [periplasm]

24. Nitrogen exchange, diffusion (extra-organism to periplasm)
   Nitrogen [extracellular space] <=> Nitrogen [periplasm]

25. 7 Phenylheptanoic acid transport via diffusion  extracellular to periplasm
   7 Phenylheptanoic acid [extracellular space] => 7 Phenylheptanoic acid [periplasm]

26. 6 Phenylhexanoic transport via diffusion  extracellular to periplasm
   6 Phenylhexanoic acid [extracellular space] => 6 Phenylhexanoic acid [periplasm]

27. Heme ton dependend transport system  extracellular to periplasm
   H+ [periplasm] + Protoheme [extracellular space] => H+ [cytosol] + Protoheme [periplasm]
   Genes: k141_90_80

28. 8 Phenyloctanoic acid transport via diffusion  extracellular to periplasm
   8 Phenyloctanoic acid [extracellular space] => 8 Phenyloctanoic acid [periplasm]

29. 5 Phenylvaleric acid transport via diffusion  extracellular to periplasm
   5 phenylvaleric acid [extracellular space] => 5 phenylvaleric acid [periplasm]

30. Pentanoate transport via diffusion (extracellular to periplasm)
   Pentanoate [extracellular space] <=> Pentanoate [periplasm]

31. P xylene  outer membrane porin transport
   P-methyltoluene [extracellular space] <=> P-methyltoluene [periplasm]

32. R 3 Hydroxy acid transport diffusion C50  extracellular to periplasm
   3 Hydroxypentanoic acid [periplasm] <=> 3 Hydroxypentanoic acid [extracellular space]

33. R 3 Hydroxy acid transport diffusion C70  extracellular to periplasm
   3 hydroxyheptanoic acid [periplasm] <=> 3 hydroxyheptanoic acid [extracellular space]

34. R 3 Hydroxyphenyl acid transport diffusion C50  extracellularperiplasm
   3 Hydroxy 5 phenylpentanoic acic [periplasm] <=> 3 Hydroxy 5 phenylpentanoic acic [extracellular space]

35. R 3 Hydroxyphenyl acid transport diffusion C60  extracellularperiplasm
   3 Hydroxy 6 phenylhexanoic acid [periplasm] <=> 3 Hydroxy 6 phenylhexanoic acid [extracellular space]

36. R 3 Hydroxyphenyl acid transport diffusion C70  extracellularperiplasm
   3 Hydroxy 7 phenylheptanoic acid [periplasm] <=> 3 Hydroxy 7 phenylheptanoic acid [extracellular space]

37. R 3 Hydroxyphenyl acid transport diffusion C80  extracellularperiplasm
   3 Hydroxy 8 phenyloctanoic acid [periplasm] <=> 3 Hydroxy 8 phenyloctanoic acid [extracellular space]

38. Salmochelin S4 Fe III transport via ton system extracellular
   H+ [periplasm] + Salmochelin-S4-Fe-III [extracellular space] => H+ [cytosol] + Salmochelin-S4-Fe-III [periplasm]
   Genes: k141_29_1 or k141_90_80

39. Siroheme ton dependend transport system  extracellular to periplasm
   H+ [periplasm] + Siroheme [extracellular space] => H+ [cytosol] + Siroheme [periplasm]
   Genes: k141_90_80

40. Trinitrotoluene transport via diffusion  extracellular to periplasm  irreversible
   2 4 6 Trinitrotoluene [extracellular space] => 2 4 6 Trinitrotoluene [periplasm]

41. Toluene  outer membrane porin transport
   Toluene [extracellular space] <=> Toluene [periplasm]

42. Tetracycline transport via TolC system
   H+ [periplasm] + Tetracycline [periplasm] => H+ [cytosol] + Tetracycline [extracellular space]
   Genes: k141_167_119 or (k141_139_7 and k141_148_82) or (k141_139_7 and k141_148_82 and k141_174_73) or (k141_139_7 and k141_174_73 and k141_200_48)

43. Uridine transport via diffusion (extracellular to periplasm)
   Uridine [extracellular space] <=> Uridine [periplasm]

44. Novobiocin transport via diffusion (extracellular to periplasm)
   Novobiocin [extracellular space] <=> Novobiocin [periplasm]
   Genes: none (spontaneous)

45. Novobiocin transport via TolC system
   H+ [periplasm] + Novobiocin [periplasm] => H+ [cytosol] + Novobiocin [extracellular space]
   Genes: (k141_139_7 and k141_148_82 and k141_174_73) or (k141_139_7 and k141_174_73 and k141_200_48)

Genes: k141_167_119, k141_139_7, k141_148_82, k141_174_73, k141_200_48, k141_46_28, k141_90_80, k141_29_1

Subsystem: Transport, Outer Membrane